Xenobiotic tolerance in an organism or community that the file does not name
Subsystem of SRR9220617.asm1 (Gibbons-Lab/2021_microbiome_course_data), a genome-scale metabolic model of an organism or community that the file does not name. It holds 11 reactions and 6 genes.
The model file names no subsystems; reactions are grouped by the subsystem or pathway that their identifiers have in BiGG, VMH, KEGG or MetaCyc, so a group may be only a fragment of its pathway.

- H+ + 2 Nicotinamide adenine dinucleotide phosphate - reduced + 2 4 6 Trinitrotoluene => 4 Hydroxylamino 2 6 dinitrotoluene + H2O + 2 Nicotinamide adenine dinucleotide phosphate in the cytosol. TNT nitroreductase 4 Hydroxylamino 2 6 dinitrotoluene, encoded by k141_134_194 or k141_212_52 or k141_51_40.
- 4 Hydroxylamino 2 6 dinitrotoluene + 2 4 6 trinitrotoluene Meisenheimer dihydride complex => N N bis 3 5 dinitrotolyl amine + H2O + Nitrite in the cytosol. 2 4 6 dinitrotoluene meisenheimer dihydrideTNT derived hydroxylamines condensation, spontaneous (no gene).
- N N bis 3 5 dinitrotolyl amine [cytosol] + H+ [periplasm] => N N bis 3 5 dinitrotolyl amine [extracellular space] + H+ [cytosol]. N N bis 3 5 dinitrotolyl  amine extrusion pump, encoded by k141_124_242 and k141_69_6.
- H+ + 2 Nicotinamide adenine dinucleotide - reduced + 2 4 6 Trinitrotoluene => 4 Hydroxylamino 2 6 dinitrotoluene + H2O + 2 Nicotinamide adenine dinucleotide in the cytosol. TNT nitroreductase 4 Hydroxylamino 2 6 dinitrotoluene, encoded by k141_184_16 or k141_51_40.
- H+ + 2 Nicotinamide adenine dinucleotide phosphate - reduced + 2 4 6 Trinitrotoluene => 2 Hydroxylamino 4 6 dinitrotoluene + H2O + 2 Nicotinamide adenine dinucleotide phosphate in the cytosol. TNT nitroreductase 2 Hydroxylamino 4 6 dinitrotoluene, encoded by k141_134_194 or k141_51_40.
- 2 Hydroxylamino 4 6 dinitrotoluene + 2 4 6 trinitrotoluene Meisenheimer dihydride complex => N 2 methyl 3 5 dinitrophenyl 4 methyl 3 5 dinitroaniline + H2O + Nitrite in the cytosol. 2 4 6 dinitrotoluene meisenheimer dihydrideTNT derived hydroxylamines condensation, spontaneous (no gene).
- N 2 methyl 3 5 dinitrophenyl 4 methyl 3 5 dinitroaniline [cytosol] + H+ [periplasm] => N 2 methyl 3 5 dinitrophenyl 4 methyl 3 5 dinitroaniline [extracellular space] + H+ [cytosol]. N  2 methyl 3 5 dinitrophenyl  4 methyl 3 5 dinitroaniline extrusion pump, encoded by k141_124_242 and k141_69_6.
- H+ + 2 Nicotinamide adenine dinucleotide - reduced + 2 4 6 Trinitrotoluene => 2 Hydroxylamino 4 6 dinitrotoluene + H2O + 2 Nicotinamide adenine dinucleotide in the cytosol. TNT nitroreductase 2 Hydroxylamino 4 6 dinitrotoluene, encoded by k141_51_40.
- H+ + Nicotinamide adenine dinucleotide phosphate - reduced + 2 2 4 6 Trinitrotoluene => Nicotinamide adenine dinucleotide phosphate + 2 2 4 6 Trinitrotoluene Meisenheimer monohydride complex in the cytosol. TNT nitroreductase Meisenheimer monohydride complex forming, encoded by k141_51_40.
- H+ + Nicotinamide adenine dinucleotide phosphate - reduced + 2 2 4 6 Trinitrotoluene Meisenheimer monohydride complex => Nicotinamide adenine dinucleotide phosphate + 2 2 4 6 trinitrotoluene Meisenheimer dihydride complex in the cytosol. TNT nitroreductase Meisenheimer dihydride complex forming, encoded by k141_51_40.
- H+ [periplasm] + 2 4 6 Trinitrotoluene [cytosol] => H+ [cytosol] + 2 4 6 Trinitrotoluene [extracellular space]. 2 4 6 trinitrotoluene extrusion pump, encoded by k141_124_242 and k141_69_6.

Genes: k141_124_242, k141_69_6, k141_134_194, k141_212_52, k141_51_40, k141_184_16